Drug metabolism in Escherichia coli P0304777 7
Subsystem of AGORA2 Escherichia coli P0304777 7, a genome-scale metabolic model of Escherichia coli P0304777 7, version 2.01. It holds 185 reactions and 4 genes.

- 1-hydroxy S-ibuprofen-glucuronide + H2O => 1-hydroxy S-ibuprofen + D-glucuronate + H+ in the cytosol. 1-hydroxy S-ibuprofen beta-glucuronidase, encoded by 1116168.3.1727_56.peg.
- 1-OH-midazolam-glucuronide + H2O => 1-OH-midazolam + D-glucuronate in the cytosol. 1-OH-midazolam-glucuronide beta-glucuronidase, encoded by 1116168.3.1727_56.peg.
- 2-hydroxy-atorvastatin-acyl-glucuronide + H2O => 2-hydroxy-atorvastatin-acid / ortho-hydroxy-atorvastatin acid + D-glucuronate + H+ in the cytosol. 2-hydroxy-atorvastatin-acyl-glucuronide beta-glucuronidase, encoded by 1116168.3.1727_56.peg.
- 2-hydroxy-atorvastatin-lactone-glucuronide + H2O => 2-hydroxy-atorvastatin-lactone / ortho-hydroxy-atorvastatin lactone + D-glucuronate in the cytosol. 2-hydroxy-atorvastatin-lactone-glucuronide beta-glucuronidase, encoded by 1116168.3.1727_56.peg.
- 2-hydroxy S-ibuprofen-glucuronide + H2O => 2-hydroxy-S-ibuprofen + D-glucuronate + H+ in the cytosol. 2-hydroxy-S-ibuprofen beta-glucuronidase, encoded by 1116168.3.1727_56.peg.
- 2-Hydroxy Carbamazepine Glucuronide + H2O => 2-Hydroxycarbamazepine + D-glucuronate in the cytosol. 2-Hydroxy Carbamazepine Glucuronide beta-glucuronidase, encoded by 1116168.3.1727_56.peg.
- 2-Hydroxymetronidazole Glucuronide + H2O => 2-Hydroxymetronidazole + D-glucuronate in the cytosol. 2-Hydroxymetronidazole Glucuronide beta-glucuronidase, encoded by 1116168.3.1727_56.peg.
- 3-hydroxy S-ibuprofen-glucuronide + H2O => 3-hydroxy S-ibuprofen + D-glucuronate + H+ in the cytosol. 3-hydroxy S-ibuprofen beta-glucuronidase, encoded by 1116168.3.1727_56.peg.
- 3-Hydroxy Carbamazepine Glucuronide + H2O => 3-Hydroxycarbamazepine + D-glucuronate in the cytosol. 3-Hydroxy Carbamazepine Glucuronide beta-glucuronidase, encoded by 1116168.3.1727_56.peg.
- 3-Hydroxydesloratadine Glucuronide + H2O => 3-Hydroxydesloratadine + D-glucuronate in the cytosol. 3-Hydroxydesloratadine Glucuronide beta-glucuronidase, encoded by 1116168.3.1727_56.peg.
- 3-Hydroxy N-Desethylamiodarone Glucuronide (3-Hydroxy_MDEA_Glc) (M15) + H2O => 3-Hydroxy N-Desethylamiodarone (3-Hydroxy_MDEA) (M8) + D-glucuronate in the cytosol. 3-Hydroxy N-Desethylamiodarone Glucuronide (3-Hydroxy_MDEA_Glc) (M15) beta-glucuronidase, encoded by 1116168.3.1727_56.peg.
- 3-Hydroxymorphinan O-Glucuronide + H2O => 3-Hydroxymorphinan + D-glucuronate in the cytosol. 3-Hydroxymorphinan O-Glucuronide beta-glucuronidase, encoded by 1116168.3.1727_56.peg.
- 4-Dehydroxytempol 1-O-Glucuronide + H2O => 4-Dehydroxytempol + D-glucuronate + H+ in the cytosol. 4-Dehydroxytempol 1-O-Glucuronide beta-glucuronidase, encoded by 1116168.3.1727_56.peg.
- 4-OH-midazolam-glucuronide + H2O => 4-OH-midazolam + D-glucuronate in the cytosol. 4-OH-midazolam-glucuronide beta-glucuronidase, encoded by 1116168.3.1727_56.peg.
- 4-Hydroxydiclofenac Glucuronide + H2O => 4-Hydroxydiclofenac + D-glucuronate + H+ in the cytosol. 4-Hydroxydiclofenac Glucuronide beta-glucuronidase, encoded by 1116168.3.1727_56.peg.
- 4-Hydroxybenzyl Ketoprofen Glucuronide + H2O => 4-Hydroxybenzyl Ketoprofen + D-glucuronate + H+ in the cytosol. 4-Hydroxybenzyl Ketoprofen Glucuronide beta-glucuronidase, encoded by 1116168.3.1727_56.peg.
- 4-Hydroxy Levamisole Glucuronide + H2O => 4-Hydroxy Levamisole (M1) + D-glucuronate in the cytosol. 4-Hydroxy Levamisole Glucuronide beta-glucuronidase, encoded by 1116168.3.1727_56.peg.
- 4-Hydroxymethamphetamine Glucuronide + H2O => 4-Hydroxymethamphetamine + D-glucuronate + H+ in the cytosol. 4-Hydroxymethamphetamine Glucuronide beta-glucuronidase, encoded by 1116168.3.1727_56.peg.
- 4-Hydroxypropranolol Glucuronide + H2O => 4-Hydroxypropanolol + D-glucuronate in the cytosol. 4-Hydroxypropranolol Glucuronide beta-glucuronidase, encoded by 1116168.3.1727_56.peg.
- 4-Hydroxy Triazolam Glucuronide + H2O => 4-Hydroxytriazolam + D-glucuronate in the cytosol. 4-Hydroxy Triazolam Glucuronide beta-glucuronidase, encoded by 1116168.3.1727_56.peg.
- 4-Hydroxyvoriconazole Glucuronide + H2O => 4-Hydroxyvoriconazole + D-glucuronate + H+ in the cytosol. 4-Hydroxyvoriconazole Glucuronide beta-glucuronidase, encoded by 1116168.3.1727_56.peg.
- 5,6-Dihydro-5-fluorouracil + NADP+ <=> 5-Fluorouracil + H+ + NADPH in the cytosol. Dihydrouracil Dehydrogenase (NADP) (5,6-dihydro-fluorouracil), encoded by 1116168.3.2298_36.peg.
- 5-hydroxy-fluvastatin-glucuronide + H2O => 5-hydroxy-fluvastatin + D-glucuronate in the cytosol. 5-hydroxy-fluvastatin-glucuronide beta-glucuronidase, encoded by 1116168.3.1727_56.peg.
- 5-Hydroxy-Sulfapyridine-O-Glucuronide + H2O => 5-Hydroxy-Sulfapyridine + D-glucuronate + H+ in the cytosol. 5-Hydroxy-Sulfapyridine-O-Glucuronide beta-glucuronidase, encoded by 1116168.3.1727_56.peg.
- 6-beta-OH-gliclazide-glucuronide + H2O => 6-beta-OH-gliclazide + D-glucuronate in the cytosol. 6-beta-OH-gliclazide-glucuronide beta-glucuronidase, encoded by 1116168.3.1727_56.peg.
- 6-hydroxy-fluvastatin-glucuronide + H2O => 6-hydroxy-fluvastatin + D-glucuronate in the cytosol. 6-hydroxy-fluvastatin-glucuronide beta-glucuronidase, encoded by 1116168.3.1727_56.peg.
- 7-beta-OH-gliclazide-glucuronide + H2O => 7-beta-OH-gliclazide + D-glucuronate in the cytosol. 7-beta-OH-gliclazide beta-glucuronidase, encoded by 1116168.3.1727_56.peg.
- 7-hydroxy-Efavirenz Glucuronide + H2O => 7-hydroxy-Efavirenz + D-glucuronate + H+ in the cytosol. 7-hydroxy-Efavirenz Glucuronide beta-glucuronidase, encoded by 1116168.3.1727_56.peg.
- 8,14-Dihydroxyefavirenz Glucuronide + H2O => 8,14-Dihydroxyefavirenz + D-glucuronate + H+ in the cytosol. 8 14-Dihydroxyefavirenz Glucuronide beta-glucuronidase, encoded by 1116168.3.1727_56.peg.
- 8-hydroxy-Efavirenz Glucuronide + H2O => 8-hydroxy-Efavirenz + D-glucuronate + H+ in the cytosol. 8-hydroxy-Efavirenz Glucuronide beta-glucuronidase, encoded by 1116168.3.1727_56.peg.
- 5-Aminosalicylic Acid (Mesalamine) + Acetyl-CoA => N-Acetyl-5-Aminosalicylic Acid + CoA in the cytosol. 5-aminosalicylic acid acetylation, encoded by 1116168.3.1532_48.peg.
- Acetaminophen glucuronide + H2O => acetaminophen/ paracetamol + D-glucuronate in the cytosol. Acetaminophen glucuronide beta-glucuronidase, encoded by 1116168.3.1727_56.peg.
- Acetaminophen Glucuronide + H2O => acetaminophen/ paracetamol + D-glucuronate in the cytosol. Acetaminophen Glucuronide beta-glucuronidase, encoded by 1116168.3.1727_56.peg.
- Acetyl 4-Aminobenzoylglycine Glucuronide + H2O => Acetyl 4-Aminobenzoylglycine + D-glucuronate in the cytosol. Acetyl 4-Aminobenzoylglycine Glucuronide beta-glucuronidase, encoded by 1116168.3.1727_56.peg.
- O2 [periplasm] + R788 (Fostamatinib) [periplasm] => CO2 [periplasm] + H+ [cytosol] + phosphate [cytosol] + R406 [periplasm]. Glycerone Phosphate Phosphohydrolase (Fostamatinib), periplasmatic, no gene assigned.
- 4-Hydroxyalprazolam Glucuronide + H2O => 4-Hydroxyalprazolam + D-glucuronate in the cytosol. 4-Hydroxyalprazolam Glucuronide beta-glucuronidase, encoded by 1116168.3.1727_56.peg.
- Alpha-Hydroxyalprazolam Glucuronide + H2O => Alpha-Hydroxyalprazolam + D-glucuronate in the cytosol. Alpha-Hydroxyalprazolam Glucuronide beta-glucuronidase, encoded by 1116168.3.1727_56.peg.
- Desmethylalfentanil Glucuronide (AM14 Glucuronide) + H2O => Desmethylalfentanil (AM14) + D-glucuronate + H+ in the cytosol. Desmethylalfentanil Glucuronide (AM14 Glucuronide) beta-glucuronidase, encoded by 1116168.3.1727_56.peg.
- AM1c-glucuronide (cyclosporine) + H2O => AM1c (cyclosporine) + D-glucuronate in the cytosol. AM1c-glucuronide (cyclosporine) beta-glucuronidase, encoded by 1116168.3.1727_56.peg.
- N-(4-Hydroxyphenyl)Propanamide Glucuronide (AM5 Glucuronide) + H2O => N-(4-Hydroxyphenyl)Propanamide (AM5) + D-glucuronate + H+ in the cytosol. N-(4-Hydroxyphenyl)Propanamide Glucuronide (AM5 Glucuronide) beta-glucuronidase, encoded by 1116168.3.1727_56.peg.
- Desmethylnoralfentanil Glucuronide (AM6 Glucuronide) + H2O => Desmethylnoralfentanil (AM6) + D-glucuronate + H+ in the cytosol. Desmethylnoralfentanil Glucuronide (AM6 Glucuronide) beta-glucuronidase, encoded by 1116168.3.1727_56.peg.
- Carboxylamiodarone Glucuronide (M19) + H2O => Carboxylamiodarone (M12) + D-glucuronate + H+ in the cytosol. Carboxylamiodarone Glucuronide (M19) beta-glucuronidase, encoded by 1116168.3.1727_56.peg.
- Amiodarone Glucuronide (M16) + H2O => Amiodarone + D-glucuronate + H+ in the cytosol. Amiodarone Glucuronide (M16) beta-glucuronidase, encoded by 1116168.3.1727_56.peg.
- Amantadine M6 Glucuronide + H2O => Oxidation Product Of M3 M6 + D-glucuronate in the cytosol. Amantadine M6 Glucuronide beta-glucuronidase, encoded by 1116168.3.1727_56.peg.
- 4-Aminobenzoylglycine Glucuronide + H2O => 4-Aminobenzoylglycine + D-glucuronate in the cytosol. 4-Aminobenzoylglycine Glucuronide beta-glucuronidase, encoded by 1116168.3.1727_56.peg.
- atorvastatin-acyl-glucuronide / G2 => atorvastatin-lactone + D-glucuronate in the cytosol. atorvastatin-acyl-glucuronide / G2 beta-glucuronidase, encoded by 1116168.3.1727_56.peg.
- atorvastatin-ether-glucuronide -G1 + 2 H2O => atorvastatin-acid + 2 D-glucuronate in the cytosol. atorvastatin-ether-glucuronide -G1 beta-glucuronidase, encoded by 1116168.3.1727_56.peg.
- atorvastatin-lactone-ether-glucuronide / G3 + H2O => atorvastatin-lactone + D-glucuronate in the cytosol. atorvastatin-lactone-ether-glucuronide / G3 beta-glucuronidase, encoded by 1116168.3.1727_56.peg.
- Bis-(P-Hydroxy-Phenyl)-Pyridyl-2-Methane Glucuronide + H2O => (Bis-(P-Hydroxyphenyl)-Pyridyl-2-Methane + D-glucuronate + H+ in the cytosol. Bis-(P-Hydroxy-Phenyl)-Pyridyl-2-Methane Glucuronide beta-glucuronidase, encoded by 1116168.3.1727_56.peg.
- BILR M10 + H2O => BILR 355 + D-glucuronate + H+ in the cytosol. BILR M10 beta-glucuronidase, encoded by 1116168.3.1727_56.peg.
- BILR M12 + H2O => BILR M7 + D-glucuronate + H+ in the cytosol. BILR M12 beta-glucuronidase, encoded by 1116168.3.1727_56.peg.
- BILR M15 + H2O => BILR M14 + D-glucuronate + H+ in the cytosol. BILR M15 beta-glucuronidase, encoded by 1116168.3.1727_56.peg.
- BILR M16 + H2O => BILR 355 + D-glucuronate + H+ in the cytosol. BILR M16 beta-glucuronidase, encoded by 1116168.3.1727_56.peg.
- Bosentan Glucuronide + H2O => Bosentan + D-glucuronate + H+ in the cytosol. Bosentan Glucuronide beta-glucuronidase, encoded by 1116168.3.1727_56.peg.
- Benzoic Acid Glucuronide + H2O => benzoate + D-glucuronate + H+ in the cytosol. Benzoic Acid Glucuronide beta-glucuronidase, encoded by 1116168.3.1727_56.peg.
- Chloramphenicol [periplasm] + H+ [cytosol] + NADPH [cytosol] <=> H2O [cytosol] + NADP+ [cytosol] + Nitrosochloramphenicol [periplasm]. Chloramphenicol Microbiota nitroreduction, periplasmatic, no gene assigned.
- S-carboxy ibuprofen glucuronide + H2O => S-carboxy ibuprofen + D-glucuronate + H+ in the cytosol. S-carboxy ibuprofen beta-glucuronidase, encoded by 1116168.3.1727_56.peg.
- Carbamazepine Glucuronide + H2O => Carbamazepine + D-glucuronate in the cytosol. Carbamazepine Glucuronide beta-glucuronidase, encoded by 1116168.3.1727_56.peg.
- 4 H+ [cytosol] + 0.5 O2 [cytosol] + Ubiquinol-8 [cytosol] => H2O [cytosol] + 4 H+ [periplasm] + Ubiquinone-8 [cytosol]. Cytochrome Cbb3 oxidase (Ubiquinol), periplasmatic, no gene assigned.
- CD6168 Glucuronide + H2O => CD6168 + D-glucuronate + 2 H+ in the cytosol. CD6168 Glucuronide beta-glucuronidase, encoded by 1116168.3.1727_56.peg.
- Chloramphenicol 3-Glucuronide + H2O => Chloramphenicol + D-glucuronate in the cytosol. Chloramphenicol 3-Glucuronide beta-glucuronidase, encoded by 1116168.3.1727_56.peg.
- Carboxycelecoxib Glucuronide + H2O => Carboxycelecoxib + D-glucuronate + H+ in the cytosol. Carboxycelecoxib Glucuronide beta-glucuronidase, encoded by 1116168.3.1727_56.peg.
- Celecoxib Glucuronide + H2O => Celecoxib + D-glucuronate in the cytosol. Celecoxib Glucuronide beta-glucuronidase, encoded by 1116168.3.1727_56.peg.
- Clopidogrel Acyl-Beta-D-Glucuronide + H2O => Clopidogrel Carboxylic Acid + D-glucuronate in the cytosol. Clopidogrel Acyl-Beta-D-Glucuronide beta-glucuronidase, encoded by 1116168.3.1727_56.peg.
- cerivastatin-M1-glucuronide + H2O => cerivastatin-M1 + D-glucuronate in the cytosol. cerivastatin-M1-glucuronide beta-glucuronidase, encoded by 1116168.3.1727_56.peg.
- cerivastatin-M23-glucuronide + H2O => cerivastatin-M23 + D-glucuronate in the cytosol. cerivastatin-M23-glucuronide beta-glucuronidase, encoded by 1116168.3.1727_56.peg.
- Clonazepam [periplasm] + 3 H+ [cytosol] + 3 NADPH [cytosol] <=> 7-Aminoclonazepam [periplasm] + 2 H2O [cytosol] + 3 NADP+ [cytosol]. Clonazepam Microbiota nitroreduction, periplasmatic, no gene assigned.
- Deaminated Amiodarone Glucuronide (M14) + H2O => Deaminated Amiodarone (M5) + D-glucuronate in the cytosol. Deaminated Amiodarone Glucuronide (M14) beta-glucuronidase, encoded by 1116168.3.1727_56.peg.
- Diclofenac Acyl Glucuronide + H2O => Diclofenac + D-glucuronate + H+ in the cytosol. Diclofenac Acyl Glucuronide beta-glucuronidase, encoded by 1116168.3.1727_56.peg.
- Di-N-Desethylamiodarone Glucuronide Conjugate (DDEA_Glc) + H2O => Di-N-Desethylamiodarone (DDEA) + D-glucuronate in the cytosol. Di-N-Desethylamiodarone Glucuronide Conjugate (DDEA_Glc) beta-glucuronidase, encoded by 1116168.3.1727_56.peg.
- Desmethylastemozole Glucuronide + H2O => Desmethylastemizole + D-glucuronate in the cytosol. Desmethylastemozole Glucuronide beta-glucuronidase, encoded by 1116168.3.1727_56.peg.
- Digoxin 16-Glucuronide + H2O => Digoxin + D-glucuronate + H+ in the cytosol. Digoxin 16-Glucuronide beta-glucuronidase, encoded by 1116168.3.1727_56.peg.
- Deleobuvir Glucuronide + H2O => Deleobuvir + D-glucuronate + 2 H+ in the cytosol. Deleobuvir Glucuronide beta-glucuronidase, encoded by 1116168.3.1727_56.peg.
- Donepezil Metabolite M11 + H2O => 6-O-Desmethyldonepezil + D-glucuronate in the cytosol. Donepezil Metabolite M11 beta-glucuronidase, encoded by 1116168.3.1727_56.peg.
- Donepezil Metabolite M12 + H2O => 5-O-Desmethyl Donepezil + D-glucuronate in the cytosol. Donepezil Metabolite M12 beta-glucuronidase, encoded by 1116168.3.1727_56.peg.
- Donepezil Metabolite M13 + H2O => Donepezil Metabolite M9 + D-glucuronate in the cytosol. Donepezil Metabolite M13 beta-glucuronidase, encoded by 1116168.3.1727_56.peg.
- Donepezil Metabolite M14 + H2O => Donepezil Metabolite M9 + D-glucuronate in the cytosol. Donepezil Metabolite M14 beta-glucuronidase, encoded by 1116168.3.1727_56.peg.
- Etravarine Dihydroxylated Glucuronide + H2O => Etravarine Dihydroxylated (M4, M5, M6) + D-glucuronate + H+ in the cytosol. Etravarine Dihydroxylated Glucuronide beta-glucuronidase, encoded by 1116168.3.1727_56.peg.
- Dihydroxyvoriconazole Glucuronide + H2O => Dihydroxyvoriconazole + D-glucuronate + H+ in the cytosol. Dihydroxyvoriconazole Glucuronide beta-glucuronidase, encoded by 1116168.3.1727_56.peg.
- Dextrorphan O-Glucuronide + H2O => Dextrorphan + D-glucuronate + H+ in the cytosol. Dextrorphan O-Glucuronide beta-glucuronidase, encoded by 1116168.3.1727_56.peg.
- Efavirenz Glucuronide + H2O => Efavirenz + D-glucuronate + H+ in the cytosol. Efavirenz Glucuronide beta-glucuronidase, encoded by 1116168.3.1727_56.peg.
- Eltrombopag Glucuronide (M2) + H2O => Eltrombopag + D-glucuronate + H+ in the cytosol. Eltrombopag Glucuronide (M2) beta-glucuronidase, encoded by 1116168.3.1727_56.peg.
- Eltrombopag M4 (Glucuronide Conjugate) + H2O => D-glucuronate + H+ + Sb_Y (Intermediate Of M4) in the cytosol. Eltrombopag M4 (Glucuronide Conjugate) beta-glucuronidase, encoded by 1116168.3.1727_56.peg.
- 17beta-estradiol 3-glucosiduronic acid + H2O => Estradiol c + D-glucuronate + H+ in the cytosol. Estradiol-17-glucuronide beta-glucuronidase, encoded by 1116168.3.1727_56.peg.
- 16-Glucuronide-estriol + H2O => Estriol c + D-glucuronate + H+ in the cytosol. Estriol-16-glucuronide beta-glucuronidase, encoded by 1116168.3.1727_56.peg.
- estrone 3-glucosiduronic acid + H2O => Estrone cytosol + D-glucuronate + H+ in the cytosol. Estrone-3-glucuronide beta-glucuronidase, encoded by 1116168.3.1727_56.peg.
- Ezetimibe Glucuronide + H2O => Ezetimibe + D-glucuronate in the cytosol. Ezetimibe Glucuronide beta-glucuronidase, encoded by 1116168.3.1727_56.peg.
- 5-Fluorocytosine + H2O + H+ => 5-Fluorouracil + Ammonium in the cytosol. Cytosine Deaminase (5-Fluorocytosine), encoded by 1116168.3.324.peg.
- 5-Fluorocytosine + H2O + H+ => 5-Fluorouracil + Ammonium in the periplasm. Cytosine Deaminase (5-Fluorocytosine), periplasmatic, no gene assigned.
- fluvstatin-glucuronide + H2O => fluvastatin + D-glucuronate in the cytosol. fluvstatin-glucuronide beta-glucuronidase, encoded by 1116168.3.1727_56.peg.
- des-isopropyl-dihydro-fluvastatin-tetranor-glucuronide + H2O => des-isopropyl-dihydro-fluvastatin-tetranor + D-glucuronate in the cytosol. des-isopropyl-dihydro-fluvastatin-tetranor-glucuronide beta-glucuronidase, encoded by 1116168.3.1727_56.peg.
- Galantamine Glucuronide + H2O => D-glucuronate + Galantamine in the cytosol. Galantamine Glucuronide beta-glucuronidase, encoded by 1116168.3.1727_56.peg.
- Gemfibrozil 1-O-Beta-Glucuronide + H2O => D-glucuronate + Gemfibrozil + H+ in the cytosol. Gemfibrozil 1-O-Beta-Glucuronide beta-glucuronidase, encoded by 1116168.3.1727_56.peg.
- M3 Glucuronide + H2O => D-glucuronate + Gemfibrozil M3 (Benzoic Acid Metabolite) + H+ in the cytosol. M3 Glucuronide beta-glucuronidase, encoded by 1116168.3.1727_56.peg.
- M2 Glucuronide + H2O => D-glucuronate + Gemfibrozil M2 (Benzyl Alcohol Metabolite) + H+ in the cytosol. M2 Glucuronide beta-glucuronidase, encoded by 1116168.3.1727_56.peg.
- M1 Glucuronide + H2O => D-glucuronate + Gemfibrozil M1 (4-Ring Hydroxylated Metabolite) + H+ in the cytosol. M1 Glucuronide beta-glucuronidase, encoded by 1116168.3.1727_56.peg.
- glucuronide-thiomethyl-acetaminophen conjugate + H2O => D-glucuronate + thiomethyl-conjugate-acetaminophen in the cytosol. glucuronide-thiomethyl-acetaminophen conjugate beta-glucuronidase, encoded by 1116168.3.1727_56.peg.
- ATP [cytosol] + H2O [cytosol] + potassium [periplasm] => ADP [cytosol] + H+ [periplasm] + potassium [cytosol] + phosphate [cytosol]. H+/K+ Gastric/Non-Gastric P-ATPase And ABC ATPase, periplasmatic (EC 3.6.3.10, 3.6.3.12), no gene assigned.
- H2O + Hesperetin 3,7-Diglucuronide => D-glucuronate + Hesperetin 7-O-Glucuronide (Aglycone Of Hesperidin) in the cytosol. Hesperetin 3 7-Diglucuronide beta-glucuronidase, encoded by 1116168.3.1727_56.peg.
- H2O + Hesperetin 7-O-Glucuronide (Aglycone Of Hesperidin) => D-glucuronate + Hesperetin in the cytosol. Hesperetin 7-O-Glucuronide (Aglycone Of Hesperidin) beta-glucuronidase, encoded by 1116168.3.1727_56.peg.
- H2O + Hesperetin 3,7-Diglucuronide => D-glucuronate + Hesperetin 3-O-Glucuronide (Aglycone Of Hesperidin) in the cytosol. Hesperetin 3 7-Diglucuronide beta-glucuronidase, encoded by 1116168.3.1727_56.peg.
- H2O + Hesperetin 3-O-Glucuronide (Aglycone Of Hesperidin) => D-glucuronate + Hesperetin in the cytosol. Hesperetin 3-O-Glucuronide (Aglycone Of Hesperidin) beta-glucuronidase, encoded by 1116168.3.1727_56.peg.
- H2O + Hesperetin 3-O-Glucuronide 7-Sulfate => D-glucuronate + H+ + Hesperetin 7-O-Sulfate in the cytosol. Hesperetin 3-O-Glucuronide 7-Sulfate beta-glucuronidase, encoded by 1116168.3.1727_56.peg.
- H2O + Hesperetin 7-O-Glucuronide 3-Sulfate => D-glucuronate + H+ + Hesperetin 3-O-Sulfate in the cytosol. Hesperetin 7-O-Glucuronide 3-Sulfate beta-glucuronidase, encoded by 1116168.3.1727_56.peg.
- H2O + ibuprofen acyl glucuronide => D-glucuronate + H+ + ibuprofen-S in the cytosol. ibuprofen acyl glucuronide beta-glucuronidase, encoded by 1116168.3.1727_56.peg.
- H2O + Indomethacin Glucuronide => D-glucuronate + H+ + Indomethacin in the cytosol. Indomethacin Glucuronide beta-glucuronidase, encoded by 1116168.3.1727_56.peg.
- H2O + Indanyl Glucuronide M1 => D-glucuronate + H+ + Indinavir in the cytosol. Indanyl Glucuronide M1 beta-glucuronidase, encoded by 1116168.3.1727_56.peg.
- Acetyl-CoA + Isoniazid <=> N-Acetylisoniazid + CoA in the cytosol. 5-aminosalicylic acid acetylation, encoded by 1116168.3.1532_48.peg.
- H2O + Isosorbide 5-Mononitrate 2-Beta-D-Glucuronide => D-glucuronate + Isosorbide 5-Mononitrate in the cytosol. Isosorbide 5-Mononitrate 2-Beta-D-Glucuronide beta-glucuronidase, encoded by 1116168.3.1727_56.peg.
- H2O + Ketoprofen Glucuronide => D-glucuronate + H+ + Ketoprofen (2-(3-Benzoylphenyl)Propionic Acid) in the cytosol. Ketoprofen Glucuronide beta-glucuronidase, encoded by 1116168.3.1727_56.peg.
- H2O + Losartan-N1-glucuronide => D-glucuronate + H+ + Losartan in the cytosol. Losartan-N1-glucuronide beta-glucuronidase, encoded by 1116168.3.1727_56.peg.
- H2O + Losartan-M4 (glucuronide derivative) => D-glucuronate + H+ + Losartan-E3174/ losartan-M6 in the cytosol. Losartan-M4 (glucuronide derivative) beta-glucuronidase, encoded by 1116168.3.1727_56.peg.
- H2O + Losartan-N2-glucuronide / Losartan-M7 => D-glucuronate + H+ + Losartan in the cytosol. Losartan-N2-glucuronide / Losartan-M7 beta-glucuronidase, encoded by 1116168.3.1727_56.peg.
- H2O + Midazolam-Glucuronide => D-glucuronate + H+ + Midazolam in the cytosol. Midazolam-glucuronide beta-glucuronidase, encoded by 1116168.3.1727_56.peg.
- H2O + Midazolam Glucuronide => D-glucuronate + Midazolam in the cytosol. Midazolam Glucuronide beta-glucuronidase, encoded by 1116168.3.1727_56.peg.
- H2O + Misonidazole Glucuronide => D-glucuronate + Misonidazole in the cytosol. Misonidazole Glucuronide beta-glucuronidase, encoded by 1116168.3.1727_56.peg.
- H2O + Morphine 3-Glucuronide => D-glucuronate + H+ + Morphine in the cytosol. Morphine 3-Glucuronide beta-glucuronidase, encoded by 1116168.3.1727_56.peg.
- H2O + Morphine 6-Glucuronide => D-glucuronate + H+ + Morphine in the cytosol. Morphine 6-Glucuronide beta-glucuronidase, encoded by 1116168.3.1727_56.peg.
- H2O + Metronidazole Beta-D-Glucuronide => D-glucuronate + Metronidazole in the cytosol. Metronidazole Beta-D-Glucuronide beta-glucuronidase, encoded by 1116168.3.1727_56.peg.
- H2O + Nisoldipine (M5) Glucuronide => D-glucuronate + H+ + Nisoldipine (M5) in the cytosol. Nisoldipine (M5) Glucuronide beta-glucuronidase, encoded by 1116168.3.1727_56.peg.
- H2O + H+ + Norverapamil Glucuronide => D-glucuronate + Norverapamil in the cytosol. Norverapamil Glucuronide beta-glucuronidase, encoded by 1116168.3.1727_56.peg.
- Norverapamil [cytosol] => Norverapamil [periplasm]. beta-glucuronidase reaction product export Norverapamil, periplasmatic, no gene assigned.
- 3 H+ [periplasm] + 3 NADPH [cytosol] + Nitrazepam, Benzalin, Neozepam [periplasm] <=> 7-Amino Nitrozepam [periplasm] + 2 H2O [periplasm] + 3 NADP+ [cytosol]. Nitrazepam Microbiota nitroreduction, periplasmatic, no gene assigned.
- N-Hydroxylated Phenacetin Glucuronide + H2O => N-Hydroxylated Phenacetin + D-glucuronate in the cytosol. N-Hydroxylated Phenacetin Glucuronide beta-glucuronidase, encoded by 1116168.3.1727_56.peg.
- H2O + O-Desmethylepigalantamine Glucuronide => D-glucuronate + O-Desmethylepigalantamine in the cytosol. O-Desmethylepigalantamine Glucuronide beta-glucuronidase, encoded by 1116168.3.1727_56.peg.
- H2O + O-Desmethylgalantamine Glucuronide => D-glucuronate + O-Desmethylgalantamine in the cytosol. O-Desmethylgalantamine Glucuronide beta-glucuronidase, encoded by 1116168.3.1727_56.peg.
- H2O + Etravarine Monohydroxylated Glucuronide (M7) => D-glucuronate + H+ + Etravarine Monohydroxylated (M1, M2, M3) in the cytosol. Etravarine Monohydroxylated Glucuronide (M7) beta-glucuronidase, encoded by 1116168.3.1727_56.peg.
- H2O + Phenobarbital O-Glucuronide => D-glucuronate + P-Hydroxyphenobarbital in the cytosol. Phenobarbital O-Glucuronide beta-glucuronidase, encoded by 1116168.3.1727_56.peg.
- H2O + 3-(3-Hydroxyphenyl)Propionate Glucuronide => D-glucuronate + p-hydroxyphenylpropionic acid in the cytosol. 3-(3-Hydroxyphenyl)Propionate Glucuronide beta-glucuronidase, encoded by 1116168.3.1727_56.peg.
- H2O + Phenacetin Glucuronide => N-Hydroxylated Phenacetin + D-glucuronate in the cytosol. Phenacetin Glucuronide beta-glucuronidase, encoded by 1116168.3.1727_56.peg.
- H2O + Probenecid Acyl Beta-D-Glucuronide => D-glucuronate + H+ + Probenecid in the cytosol. Probenecid Acyl Beta-D-Glucuronide beta-glucuronidase, encoded by 1116168.3.1727_56.peg.
- H2O + Prontosil Glucuronide => D-glucuronate + Prontosil in the cytosol. Prontosil Glucuronide beta-glucuronidase, encoded by 1116168.3.1727_56.peg.
- H2O + Propranolol Glucuronide => D-glucuronate + Propranolol in the cytosol. Propranolol Glucuronide beta-glucuronidase, encoded by 1116168.3.1727_56.peg.
- H2O + Paroxetine Mii Glucuronide => D-glucuronate + H+ + Paroxetine Mii in the cytosol. Paroxetine Mii Glucuronide beta-glucuronidase, encoded by 1116168.3.1727_56.peg.
- H2O + Paroxetine Mi Glucuronide => D-glucuronate + H+ + Paroxetine Mi in the cytosol. Paroxetine Mi Glucuronide beta-glucuronidase, encoded by 1116168.3.1727_56.peg.
- 2 H2O + pitavastatin-glucuronide => 2 D-glucuronate + 2 H+ + pitavastatin in the cytosol. pitavastatin-glucuronide beta-glucuronidase, encoded by 1116168.3.1727_56.peg.
- H2O + pravastatin glucuronide => D-glucuronate + pravastatin in the cytosol. pravastatin glucuronide beta-glucuronidase, encoded by 1116168.3.1727_56.peg.
- H2O + Lactam N-Glucuronide Of R406 => D-glucuronate + H+ + R406 in the cytosol. Lactam N-Glucuronide Of R406 beta-glucuronidase, encoded by 1116168.3.1727_56.peg.
- H2O + Glucuronide R529 => D-glucuronate + H+ + R529 in the cytosol. Glucuronide R529 beta-glucuronidase, encoded by 1116168.3.1727_56.peg.
- H2O + regorafenib-N-ß-glucuronide => D-glucuronate + H+ + Regorafenib in the cytosol. Regorafenib-glucuronide beta-glucuronidase, encoded by 1116168.3.1727_56.peg.
- H2O + Repaglinide Acyl-Beta-D-Glucuronide => D-glucuronate + H+ + Repaglinide in the cytosol. Repaglinide Acyl-Beta-D-Glucuronide beta-glucuronidase, encoded by 1116168.3.1727_56.peg.
- H2O + SKF 104557 Carbamyl Glucuronide => CO2 + D-glucuronate + H+ + SKF 104557 (N-Despropyl Ropinirole) in the cytosol. SKF 104557 Carbamyl Glucuronide beta-glucuronidase, encoded by 1116168.3.1727_56.peg.
- H2O + SKF 96990 Glucuronide => D-glucuronate + SKF 96990 in the cytosol. SKF 96990 Glucuronide beta-glucuronidase, encoded by 1116168.3.1727_56.peg.
- H2O + SKF 89124 Glucuronide => D-glucuronate + Hydroxy Ropinirole in the cytosol. SKF 89124 Glucuronide beta-glucuronidase, encoded by 1116168.3.1727_56.peg.
- 2 H2O + rosuvastatin-glucuronide => 2 D-glucuronate + 2 H+ + rosuvastatin in the cytosol. rosuvastatin-glucuronide beta-glucuronidase, encoded by 1116168.3.1727_56.peg.
- R-6-Hydroxywarfarin Glucuronate + H2O => R-6-Hydroxywarfarin + D-glucuronate + 2 H+ in the cytosol. R-6-Hydroxywarfarin Glucuronate beta-glucuronidase, encoded by 1116168.3.1727_56.peg.
- R-7-Hydroxy Warfarin Glucuronate + H2O => R-7-Hydroxywarfarin + D-glucuronate + 2 H+ in the cytosol. R-7-Hydroxy Warfarin Glucuronate beta-glucuronidase, encoded by 1116168.3.1727_56.peg.
- R-8-Hydroxywarfarin Glucuronate + H2O => R-8-Hydroxywarfarin + D-glucuronate + 2 H+ in the cytosol. R-8-Hydroxywarfarin Glucuronate beta-glucuronidase, encoded by 1116168.3.1727_56.peg.
- H2O + SCH 488128 => Ezetimibe + D-glucuronate in the cytosol. SCH 488128 beta-glucuronidase, encoded by 1116168.3.1727_56.peg.
- H2O + SCH 57871 Glucuronide => D-glucuronate + SCH 57871 in the cytosol. SCH 57871 Glucuronide beta-glucuronidase, encoded by 1116168.3.1727_56.peg.
- 2-Demethylmenaquinol 8 [cytosol] + selenate [periplasm] => 2-Demethylmenaquinone 8 [cytosol] + H2O [periplasm] + selenite [periplasm]. Selenate reductase (2-demethylmenaquinone), periplasmatic, no gene assigned.
- Menaquinol 8 [cytosol] + selenate [periplasm] => H2O [periplasm] + Menaquinone 8 [cytosol] + selenite [periplasm]. Selenate reductase (Menaquinol), periplasmatic, no gene assigned.
- H2O + Nw 1689 Acyl Glucuronide => D-glucuronate + H+ + Nw 1689 (N-Dealkylated Safinamide) in the cytosol. Nw 1689 Acyl Glucuronide beta-glucuronidase, encoded by 1116168.3.1727_56.peg.
- H2O + Sulfathiazole Glucuronide => D-glucuronate + Sulfathiazole in the cytosol. Sulfathiazole Glucuronide beta-glucuronidase, encoded by 1116168.3.1727_56.peg.
- H2O + simvastatin-acyl-glucuronide => D-glucuronate + H+ + simvastatin dihydroxy acid form in the cytosol. simvastatin-acyl-glucuronide beta-glucuronidase, encoded by 1116168.3.1727_56.peg.
- H2O + 2-Sulfamoylacetylphenol Glucuronide => D-glucuronate + H+ + 2-Sulfamoylacetylphenol in the cytosol. 2-Sulfamoylacetylphenol Glucuronide beta-glucuronidase, encoded by 1116168.3.1727_56.peg.
- H2O + SN38 glucuronide => D-glucuronate + H+ + SN-38 in the cytosol. SN38 glucuronide beta-glucuronidase, encoded by 1116168.3.1727_56.peg.
- H2O + Sulfinpyrazone Glucuronide => D-glucuronate + Sulfinpyrazone in the cytosol. Sulfinpyrazone Glucuronide beta-glucuronidase, encoded by 1116168.3.1727_56.peg.
- H2O + Sulfinpyrazone Sulfone Glucuronide => D-glucuronate + Sulfinpyrazone Sulfone in the cytosol. Sulfinpyrazone Sulfone Glucuronide beta-glucuronidase, encoded by 1116168.3.1727_56.peg.
- H2O + Sitagliptin M3 (Ether Glucuronide Conjugate Of A Hydroxylated Derivative) => D-glucuronate + Sitagliptin in the cytosol. Sitagliptin M3 (Ether Glucuronide Conjugate Of A Hydroxylated Derivative) beta-glucuronidase, encoded by 1116168.3.1727_56.peg.
- H2O + H+ + Sitagliptin M4 (N-Carbomyl Glucuronide Conjugate) => CO2 + D-glucuronate + Sitagliptin in the cytosol. Sitagliptin M4 (N-Carbomyl Glucuronide Conjugate) beta-glucuronidase, encoded by 1116168.3.1727_56.peg.
- S-4-Hydroxywarfarin Glucuronate + H2O => S-4-Hydroxywarfarin + D-glucuronate + 2 H+ in the cytosol. S-4-Hydroxywarfarin Glucuronate beta-glucuronidase, encoded by 1116168.3.1727_56.peg.
- S-6-Hydroxywarfarin Glucuronate + H2O => S-6-Hydroxywarfarin + D-glucuronate + 2 H+ in the cytosol. S-6-Hydroxywarfarin Glucuronate beta-glucuronidase, encoded by 1116168.3.1727_56.peg.
- H2O + N-(2-Methyl-3-Chlorophenyl)-Anthranilic Acid => D-glucuronate + H+ + Tolfenamic Acid in the cytosol. N-(2-Methyl-3-Chlorophenyl)-Anthranilic Acid beta-glucuronidase, encoded by 1116168.3.1727_56.peg.
- H2O + Troglitazone Glucuronide => D-glucuronate + Troglitazone in the cytosol. Troglitazone Glucuronide beta-glucuronidase, encoded by 1116168.3.1727_56.peg.
- 2 H+ [periplasm] + NADH [cytosol] + NADP+ [cytosol] => 2 H+ [cytosol] + NAD+ [cytosol] + NADPH [cytosol]. NAD(P) transhydrogenase, periplasmatic (EC 1.6.1.1), no gene assigned.
- H2O + N-(2-Hydroxymethyl-3-Chlorophenyl)-Anthranilic Acid => D-glucuronate + H+ + Tolfenamic Acid 2 in the cytosol. N-(2-Hydroxymethyl-3-Chlorophenyl)-Anthranilic Acid beta-glucuronidase, encoded by 1116168.3.1727_56.peg.
- H2O + N-(2-Hydroxymethyl-3-Chloro-4-Hydroxyphenyl)-Anthranilic Acid => D-glucuronate + H+ + Tolfenamic Acid 2A in the cytosol. N-(2-Hydroxymethyl-3-Chloro-4-Hydroxyphenyl)-Anthranilic Acid beta-glucuronidase, encoded by 1116168.3.1727_56.peg.
- H2O + N-(2-Formyl-3-Chlorophenyl) Anthranilic Acid => D-glucuronate + H+ + Tolfenamic Acid 3 in the cytosol. N-(2-Formyl-3-Chlorophenyl) Anthranilic Acid beta-glucuronidase, encoded by 1116168.3.1727_56.peg.
- H2O + Tolfenamic Acid M4A => D-glucuronate + H+ + Tolfenamic Acid 1A in the cytosol. Tolfenamic Acid M4A beta-glucuronidase, encoded by 1116168.3.1727_56.peg.
- H2O + N-(2-Methyl-3- Chloro-4-Hydroxyphenyl)-Anthranilic Acid => D-glucuronate + H+ + Tolfenamic Acid 1A in the cytosol. N-(2-Methyl-3- Chloro-4-Hydroxyphenyl)-Anthranilic Acid beta-glucuronidase, encoded by 1116168.3.1727_56.peg.
- H2O + Tolfenamic Acid M5A => D-glucuronate + Tolfenamic Acid 1B in the cytosol. Tolfenamic Acid M5A beta-glucuronidase, encoded by 1116168.3.1727_56.peg.
- H2O + Tolfenamic Acid M5B => D-glucuronate + N-(2-Methyl-3-Chloro-5-Hydroxyphenyl)-Anthranilic Acid in the cytosol. Tolfenamic Acid M5B beta-glucuronidase, encoded by 1116168.3.1727_56.peg.
- H2O + N-(2-Methyl-3-Chloro-5-Hydroxyphenyl)-Anthranilic Acid => D-glucuronate + H+ + Tolfenamic Acid 1B in the cytosol. N-(2-Methyl-3-Chloro-5-Hydroxyphenyl)-Anthranilic Acid beta-glucuronidase, encoded by 1116168.3.1727_56.peg.
- H2O + N-(2-Carboxy-3-Chlorophenyl)-Anthranilic Acid => D-glucuronate + H+ + Tolfenamic Acid 4 in the cytosol. N-(2-Carboxy-3-Chlorophenyl)-Anthranilic Acid beta-glucuronidase, encoded by 1116168.3.1727_56.peg.
- H2O + N-(2-Methyl-3-Chloro-4-Metoxyphenyl)-Anthranilic Acid => D-glucuronate + H+ + Tolfenamic Acid 1X in the cytosol. N-(2-Methyl-3-Chloro-4-Metoxyphenyl)-Anthranilic Acid beta-glucuronidase, encoded by 1116168.3.1727_56.peg.
- H2O + Telmisartan Glucuronide => D-glucuronate + H+ + Telmisartan in the cytosol. Telmisartan Glucuronide beta-glucuronidase, encoded by 1116168.3.1727_56.peg.
- H2O + Tolcapone N-Acetyl Amino Glucuronide => D-glucuronate + Tolcapone N-Acetyl Amino Metabolite in the cytosol. Tolcapone N-Acetyl Amino Glucuronide beta-glucuronidase, encoded by 1116168.3.1727_56.peg.
- H2O + Tolcapone Amine Glucuronide => D-glucuronate + Tolcapone Amine Derivative in the cytosol. Tolcapone Amine Glucuronide beta-glucuronidase, encoded by 1116168.3.1727_56.peg.
- H2O + Tolcapone 3-Beta-D-Glucuronide => D-glucuronate + Tolcapone in the cytosol. Tolcapone 3-Beta-D-Glucuronide beta-glucuronidase, encoded by 1116168.3.1727_56.peg.
- H2O + Tempol 1-O-Glucuronide And 4-O-Glucoside => D-glucuronate + H+ + Tempol 4-O-Glucoside in the cytosol. Tempol 1-O-Glucuronide And 4-O-Glucoside beta-glucuronidase, encoded by 1116168.3.1727_56.peg.
- H2O + Tempol 4-O-Glucuronide => D-glucuronate + H+ + Tempol Hydroxylamine in the cytosol. Tempol 4-O-Glucuronide beta-glucuronidase, encoded by 1116168.3.1727_56.peg.
- H2O + thiomethyl-sulphoxide-acetaminophen-glucuronide => D-glucuronate + thiomethyl-sulphoxide-conjugate-acetaminophen in the cytosol. thiomethyl-sulphoxide-acetaminophen-glucuronide beta-glucuronidase, encoded by 1116168.3.1727_56.peg.
- 2 S-Adenosyl-L-homocysteine + Eltrombopag M3 (Glucuronide Conjugate) + 4 H+ + 2 NADH => 2 S-Adenosyl-L-methionine + D-glucuronate + 2 NAD+ + Sb-611855 (Intermediate Of M3) in the cytosol. Eltrombopag M3 (Glucuronide Conjugate) beta-glucuronidase, encoded by 1116168.3.1727_56.peg.
- S-Adenosyl-L-methionine + glucuronide-conjugate of 3-methoxy-acetaminophen + H2O => 3-methoxy-acetaminophen + S-Adenosyl-L-homocysteine + D-glucuronate + H+ in the cytosol. glucuronide-conjugate of 3-methoxy-acetaminophen beta-glucuronidase, encoded by 1116168.3.1727_56.peg.